Organism: Rattus norvegicus
Category: Metabolic

## Description
A triglyceride (TG, triacylglycerol, TAG, or triacylglyceride) is an ester derived from glycerol and three fatty acids. Triglycerides are the main constituents of body fat in humans and other animals, as well as vegetable fat. They are also present in the blood to enable the bidirectional transference of adipose fat and blood glucose from the liver, and are a major component of human skin oils (Wikipedia). De novo biosynthesis of triglycerides is also known as the phosphatidic acid pathway, and it is mainly associated with the liver and adipose tissue. All membrane-localized enzymes are coloured dark green in the image. First, dihydroxyacetone phosphate (or glycerone phosphate) from glycolysis is used by the cytosolic enzyme glycerol-3-phosphate dehydrogenase [NAD(+)] to synthesize sn-glycerol 3-phosphate. Second, the mitochondrial outer membrane enzyme glycerol-3-phosphate acyltransferase esterifies an acyl-group to the sn-1 position of sn-glycerol 3-phosphate to form 1-acyl-sn-glycerol 3-phosphate (lysophosphatidic acid or LPA). The next three steps are localized to the endoplasmic reticulum membrane. The enzyme 1-acyl-sn-glycerol-3-phosphate acyltransferase converts LPA into phosphatidic acid (1,2-diacyl-sn-glycerol 3-phosphate) by esterifying an acyl-group to the sn-2 position of the glycerol backbone. Next, magnesium-dependent phosphatidate phosphatase catalyzes the conversion of phosphatidic acid into diacylglycerol. Last, the enzyme diacylglycerol O-acyltransferase synthesizes triacylglycerol from diacylglycerol and a fatty acyl-CoA.

## Steps
1. NADH + Dihydroxyacetone phosphate + Hydrogen Ion => NAD + Glycerol 3-phosphate; enzyme: Glycerol-3-phosphate dehydrogenase [NAD(+)], cytoplasmic (Gpd1l)
2. Docosanoyl-CoA + Glycerol 3-phosphate => Coenzyme A + LPA(22:0/0:0); enzyme: Glycerol-3-phosphate acyltransferase 2, mitochondrial (Gpat2)
3. Transport: LPA(22:0/0:0) [Mitochondrial Outer Membrane] => LPA(22:0/0:0) [Endoplasmic Reticulum Membrane]
4. Anteisopentadecanoyl-CoA + LPA(22:0/0:0) => Coenzyme A + PA(22:0/a-15:0); enzyme: 1-acylglycerol-3-phosphate O-acyltransferase 1
5. Water + PA(22:0/a-15:0) => DG(22:0/a-15:0/0:0) + Phosphate; enzyme: Lipin 2
6. Isooctadecanoyl-CoA + DG(22:0/a-15:0/0:0) => Coenzyme A + TG(22:0/a-15:0/i-18:0); enzyme: Diacylglycerol O-acyltransferase (Dgat1)

## Linked pathways
Glycolysis via Dihydroxyacetone phosphate

## Proteins
Glycerol-3-phosphate dehydrogenase [NAD(+)] (Gpd1l, D3ZAP9); Glycerol-3-phosphate acyltransferase 2, mitochondrial (Gpat2, D3ZI76); 1-acylglycerol-3-phosphate O-acyltransferase 1; Lipin 2; Diacylglycerol O-acyltransferase 1 (Dgat1, Q9ERM3)

## Metabolites
Anteisopentadecanoyl-CoA; Coenzyme A; DG(22:0/a-15:0/0:0); Dihydroxyacetone phosphate; Docosanoyl-CoA; Glycerol 3-phosphate; Hydrogen Ion; Isooctadecanoyl-CoA; LPA(22:0/0:0); NAD; NADH; PA(22:0/a-15:0); Phosphate; TG(22:0/a-15:0/i-18:0); Water

Pathway: De Novo Triacylglycerol Biosynthesis TG(22:0/a-15:0/i-18:0) (SMP0106233, PW107274)